# Cardiolipin Biosynthesis CL(18:2(9Z,12Z)/14:0/22:5(7Z,10Z,13Z,16Z,19Z)/18:2(9Z,12Z)) (PW300046)

Organism: Mus musculus
Category: Metabolic
Propagated by homology from PW218492

## Summary
Cardiolipin (CL) is an important component of the inner mitochondrial membrane where it constitutes about 20% of the total lipid composition. It is essential for the optimal function of numerous enzymes that are involved in mitochondrial energy metabolism (Wikipedia). Cardiolipin biosynthesis occurs mainly in the mitochondria, but there also exists an alternative synthesis route for CDP-diacylglycerol that takes place in the endoplasmic reticulum. This second route may supplement this pathway. All membrane-localized enzymes are coloured dark green in the image. First, dihydroxyacetone phosphate (or glycerone phosphate) from glycolysis is used by the cytosolic enzyme glycerol-3-phosphate dehydrogenase [NAD(+)] to synthesize sn-glycerol 3-phosphate. Second, the mitochondrial outer membrane enzyme glycerol-3-phosphate acyltransferase esterifies an acyl-group to the sn-1 position of sn-glycerol 3-phosphate to form 1-acyl-sn-glycerol 3-phosphate (lysophosphatidic acid or LPA). Third, the enzyme 1-acyl-sn-glycerol-3-phosphate acyltransferase converts LPA into phosphatidic acid (PA or 1,2-diacyl-sn-glycerol 3-phosphate) by esterifying an acyl-group to the sn-2 position of the glycerol backbone. PA is then transferred to the inner mitochondrial membrane to continue cardiolipin synthesis. Fourth, magnesium-dependent phosphatidate cytidylyltransferase catalyzes the conversion of PA into CDP-diacylglycerol. Fifth, CDP-diacylglycerol--glycerol-3-phosphate 3-phosphatidyltransferase synthesizes phosphatidylglycerophosphate (PGP). Sixth, phosphatidylglycerophosphatase and protein-tyrosine phosphatase dephosphorylates PGP to form phosphatidylglycerol (PG). Last, cardiolipin synthase catalyzes the synthesis of cardiolipin by transferring a phosphatidyl group from a second CDP-diacylglycerol to PG. It requires a divalent metal cation cofactor.

## Proteins
Glycerol-3-phosphate dehydrogenase [NAD(+)], cytoplasmic (Gpd1, P13707); Glycerol-3-phosphate dehydrogenase [NAD(+)], cytoplasmic (Gpd1, Q5DTS5); 1-Acyl-sn-glycerol-3-phosphate acyltransferase epsilon (Agpat5, Q9D1E8); 1-acyl-sn-glycerol-3-phosphate acyltransferase epsilon (Agpat5, Q8CGN6); Phosphatidate cytidylyltransferase 2 (Cds2, Q99L43); Phosphatidate cytidylyltransferase 2 (Cds2, Q6NSU1); CDP-diacylglycerol--glycerol-3-phosphate 3-phosphatidyltransferase, mitochondrial (Pgs1, Q8BHF7); CDP-diacylglycerol--glycerol-3-phosphate 3-phosphatidyltransferase, mitochondrial (Pgs1, Q8R4R7); Phosphatidylglycerophosphatase and protein-tyrosine phosphatase 1 (Ptpmt1, Q66GT5); Phosphatidylglycerophosphatase and protein-tyrosine phosphatase 1 (Ptpmt1, Q9D622); Glycerol-3-phosphate acyltransferase; Cardiolipin synthase

## Genes in the diagram
Gpam, Crls1

## Metabolites
CDP-DG(22:5(7Z,10Z,13Z,16Z,19Z)/18:2(9Z,12Z)); Coenzyme A; Cytidine monophosphate; Cytidine triphosphate; Dihydroxyacetone phosphate; Glycerol 3-phosphate; Hydrogen Ion; Linoleoyl-CoA; LysoPA(18:2(9Z,12Z)/0:0); NAD; NADH; PA(18:2(9Z,12Z)/14:0); PG(16:0/16:0); Phosphate; Pyrophosphate; Tetradecanoyl-CoA ; Water

## Reactions among these elements
1. Dihydroxyacetone phosphate + NADH => Glycerol 3-phosphate + NAD; catalysed by Glycerol-3-phosphate dehydrogenase [NAD(+)], cytoplasmic (Gpd1)
2. Linoleoyl-CoA + Glycerol 3-phosphate => Coenzyme A + LysoPA(18:2(9Z,12Z)/0:0); catalysed by Glycerol-3-phosphate acyltransferase (Gpam), glycerol-3-phosphate acyltransferase